One subsystem of Prokaryote_Universal (emmamglass/reconstructor), a genome-scale metabolic model of an organism or community that the file does not name: 3 reactions.
The model file names no subsystems; reactions are grouped by the subsystem or pathway that their identifiers have in BiGG, VMH, KEGG or MetaCyc, so a group may be only a fragment of its pathway.

reaction | equation | compartment | EC | gene rule | PMID
NDP-2,6-dideoxy-4-hexulose 5-epimerase | an NDP-2,6-dideoxy-D-threo-4-hexulose <-> an NDP-2,6-dideoxy-L-erythro-4-hexulose | cytosol | 5.3.1.- | - | -
rxn40673_c | NADP + dTDP-beta-L-digitoxose <-> NADPH + H+ + dTDP-4-dehydro-2,6-dideoxy-alpha-L-glucose | cytosol | - | - | -
rxn46733_c | dTDP-4-oxo-2,6-dideoxy-alpha-D-glucose <-> dTDP-4-dehydro-2,6-dideoxy-alpha-L-glucose | cytosol | - | - | -

Subsystem: dTDP-beta-L-digitoxose biosynthesis